E. coli iJR904 (bioasp/meneco-pp): Oxidative Phosphorylation
Organism: an organism or community that the file does not name
37 reactions.
The model file names no subsystems; reactions are grouped by the subsystem or pathway that their identifiers have in BiGG, VMH, KEGG or MetaCyc, so a group may be only a fragment of its pathway.

- ADP C10H12N5O10P2 [cytosol] + 4 H+ [extraorganism] + Phosphate [cytosol] ⇌ ATP C10H12N5O13P3 [cytosol] + 3 H+ [cytosol] + H2O [cytosol]. ATP synthase (four protons for one ATP) (EC 3.6.3.14), no gene assigned.
- Gamma-butyrobetainyl-CoA + L-Carnitine ⇌ Gamma-butyrobetaine + L-Carnitinyl-CoA in the cytosol. Gamma-butyrobetainyl-CoA: carnitine CoA transferase (EC 2.8.3.21), no gene assigned.
- L-Carnitine + Crotonobetainyl-CoA ⇌ Crotonobetaine + L-Carnitinyl-CoA in the cytosol. Crotonobetainyl-CoA: carnitine CoA transferase (EC 2.8.3.21), no gene assigned.
- L-Carnitinyl-CoA ⇌ H2O + Crotonobetainyl-CoA in the cytosol. Carnityl-CoA dehydratse (EC 4.2.1.149), no gene assigned.
- 2.5 H+ [cytosol] + 0.5 O2 [cytosol] + Ubiquinol-8 [cytosol] → 2.5 H+ [extraorganism] + H2O [cytosol] + Ubiquinone-8 [cytosol]. Cytochrome oxidase bo3 (ubiquinol-8: 2.5 protons), no gene assigned.
- Formate [cytosol] + 3 H+ [cytosol] + Ubiquinone-8 [cytosol] → CO2 [cytosol] + 2 H+ [extraorganism] + Ubiquinol-8 [cytosol]. Formate dehydrogenase (quinone-8: 2 protons) (EC 1.2.2.1), no gene assigned.
- Glycerol 3-phosphate + Ubiquinone-8 → Dihydroxyacetone phosphate + Ubiquinol-8 in the cytosol. Glycerol-3-phosphate dehydrogenase (ubiquinone-8), no gene assigned.
- glc-D [extraorganism] + H2O [extraorganism] + Ubiquinone-8 [cytosol] → H+ [extraorganism] + D-Gluconate [extraorganism] + Ubiquinol-8 [cytosol]. Glucose dehydrogenase (ubiquinone-8 as acceptor), no gene assigned.
- Hydrogen [cytosol] + 2 H+ [cytosol] + Ubiquinone-8 [cytosol] → 2 H+ [extraorganism] + Ubiquinol-8 [cytosol]. Hydrogenase (ubiquinone-8: 2 protons), no gene assigned.
- lac-D + Ubiquinone-8 → Pyruvate + Ubiquinol-8 in the cytosol. D-lactate dehydrogenase, no gene assigned.
- H2O + Pyruvate + Ubiquinone-8 → CO2 + Acetate + Ubiquinol-8 in the cytosol. Pyruvate oxidase, no gene assigned.
- lac-L + Ubiquinone-8 → Pyruvate + Ubiquinol-8 in the cytosol. L-Lactate dehydrogenase (ubiquinone) (EC 1.1.2.3), no gene assigned.
- H+ + NADH + Ubiquinone-8 → NAD+ + Ubiquinol-8 in the cytosol. NADH dehydrogenase (ubiquinone-8 ), no gene assigned.
- NAD+ + NADPH → NADP+ + NADH in the cytosol. NAD transhydrogenase (EC 1.6.1.1, 1.6.1.2, 1.6.1.3), no gene assigned.
- 2 H+ [cytosol] + Nitrate [cytosol] + Ubiquinol-8 [cytosol] → Nitrite [cytosol] + 2 H+ [extraorganism] + H2O [cytosol] + Ubiquinone-8 [cytosol]. Nitrate reductase (Ubiquinol-8), no gene assigned.
- 5 H+ + 3 NADH + Nitrite → 2 H2O + Ammonium + 3 NAD+ in the cytosol. Nitrite Reductase (NADH) (EC 1.7.1.15, 1.7.1.4), no gene assigned.
- FADH2 + Ubiquinone-8 ⇌ FAD + Ubiquinol-8 in the cytosol. Succinate dehyrdogenase, no gene assigned.
- 2 H+ [extraorganism] + NADH [cytosol] + NADP+ [cytosol] → 2 H+ [cytosol] + NADPH [cytosol] + NAD+ [cytosol]. NAD(P) transhydrogenase (EC 1.6.1.1), no gene assigned.
- H+ + NADPH + Oxidized thioredoxin → NADP+ + Reduced thioredoxin in the cytosol. Thioredoxin reductase (NADPH) (EC 1.6.4.5, 1.8.1.9), no gene assigned.
- Dimethyl sulfoxide + Menaquinol 8 → Dimethyl sulfide + Menaquinone 8 + H2O in the cytosol. Dimethyl sulfoxide reductase (Menaquinol 8), no gene assigned.
- Formate [cytosol] + 3 H+ [cytosol] + Menaquinone 8 [cytosol] → CO2 [cytosol] + 2 H+ [extraorganism] + Menaquinol 8 [cytosol]. Formate Dehydrogenase (menaquinone-8: 2 protons) (EC 1.2.2.1), no gene assigned.
- Dimethyl sulfoxide [extraorganism] + Menaquinol 8 [cytosol] → Menaquinone 8 [cytosol] + Dimethyl sulfide [extraorganism] + H2O [extraorganism]. Dimethyl sulfoxide reductase (Menaquinol 8), no gene assigned.
- Glycerol 3-phosphate + Menaquinone 8 → Menaquinol 8 + Dihydroxyacetone phosphate in the cytosol. Glycerol-3-phosphate dehydrogenase (menaquinone-8), no gene assigned.
- 2 H+ [cytosol] + Menaquinol 8 [cytosol] + Nitrate [cytosol] → Nitrite [cytosol] + 2 H+ [extraorganism] + Menaquinone 8 [cytosol] + H2O [cytosol]. Nitrate reductase (Menaquinol-8), no gene assigned.
- lac-L + Menaquinone 8 → Pyruvate + Menaquinol 8 in the cytosol. L-Lactate dehydrogenase (menaquinone) (EC 1.1.2.3), no gene assigned.
- H+ + Menaquinol 8 + Trimethylamine N-oxide → Menaquinone 8 + H2O + Trimethylamine in the cytosol. Trimethylamine N-oxide reductase (menaquinol 8), no gene assigned.
- H+ + Menaquinone 8 + NADH → Menaquinol 8 + NAD+ in the cytosol. NADH dehydrogenase (menaquinone-8 & 0 protons), no gene assigned.
- H+ [extraorganism] + Menaquinol 8 [cytosol] + Trimethylamine N-oxide [extraorganism] → Trimethylamine [extraorganism] + Menaquinone 8 [cytosol] + H2O [extraorganism]. Trimethylamine N-oxide reductase (menaquinol 8), no gene assigned.
- 3 H+ [cytosol] + Menaquinone 8 [cytosol] + NADH [cytosol] → 2 H+ [extraorganism] + Menaquinol 8 [cytosol] + NAD+ [cytosol]. NADH dehydrogenase (menaquinone-8 & 2 protons) (EC 1.6.5.3), no gene assigned.
- 2-Demethylmenaquinol 8 + Dimethyl sulfoxide → Dimethyl sulfide + H2O + 2-Demethylmenaquinone 8 in the cytosol. Dimethyl sulfoxide reductase (Demethylmenaquinol 8), no gene assigned.
- 2-Demethylmenaquinone 8 + Glycerol 3-phosphate → 2-Demethylmenaquinol 8 + Dihydroxyacetone phosphate in the cytosol. Glycerol-3-phosphate dehydrogenase (demethylmenaquinone-8) (EC 1.1.99.5), no gene assigned.
- 2-Demethylmenaquinol 8 [cytosol] + Dimethyl sulfoxide [extraorganism] → Dimethyl sulfide [extraorganism] + 2-Demethylmenaquinone 8 [cytosol] + H2O [extraorganism]. Dimethyl sulfoxide reductase (Demethylmenaquinol 8), no gene assigned.
- 2-Demethylmenaquinone 8 [cytosol] + Hydrogen [cytosol] + 2 H+ [cytosol] → 2-Demethylmenaquinol 8 [cytosol] + 2 H+ [extraorganism]. Hydrogenase (Demethylmenaquinone-8: 2 protons) (EC 1.18.99.1), no gene assigned.
- 2-Demethylmenaquinol 8 + H+ + Trimethylamine N-oxide → H2O + Trimethylamine + 2-Demethylmenaquinone 8 in the cytosol. Trimethylamine N-oxide reductase (demethylmenaquinol 8), no gene assigned.
- 2-Demethylmenaquinone 8 [cytosol] + 3.8 H+ [cytosol] + NADH [cytosol] → 2-Demethylmenaquinol 8 [cytosol] + 2.8 H+ [extraorganism] + NAD+ [cytosol]. NADH dehydrogenase (demethylmenaquinone-8 & 2.8 protons) (EC 1.6.5.3), no gene assigned.
- 2-Demethylmenaquinol 8 [cytosol] + H+ [extraorganism] + Trimethylamine N-oxide [extraorganism] → Trimethylamine [extraorganism] + 2-Demethylmenaquinone 8 [cytosol] + H2O [extraorganism]. Trimethylamine N-oxide reductase (demethylmenaquinol 8), no gene assigned.
- 2-Demethylmenaquinone 8 + H+ + NADH → 2-Demethylmenaquinol 8 + NAD+ in the cytosol. NADH dehydrogenase (demethylmenaquinone-8 & 0 protons), no gene assigned.